flavin biosynthesis I (bacteria and plants) in Prevotella sp.
Subsystem of Prevotella_sp._TF2-5_[PrespTF25_FD]-draft (thh32/MiMiC2), a genome-scale metabolic model of Prevotella sp.. It holds 3 reactions and 3 genes.

- 3 H2O + GTP => 3 H+ + PPi + Formate + 2,5-Diamino-6-(5'-phosphoribosylamino)-4-pyrimidineone in the cytosol. GTP 7,8-8,9-dihydrolase (diphosphate-forming) (EC 3.5.4.25), encoded by scaffold00003_278067_276892.
- ATP + Riboflavin => H+ + ADP + FMN in the cytosol. ATP:riboflavin 5'-phosphotransferase (EC 2.7.1.26), encoded by scaffold00005_184272_183346.
- D-Ribulose5-phosphate => H+ + Formate + 3-4-dihydroxy-2-butanone4-phosphate in the cytosol. D-ribulose 5-phosphate formate-lyase (L-3,4-dihydroxybutan-2-one 4-phosphate-forming) (EC 4.1.99.12), encoded by scaffold00003_278082_277432.

Genes: scaffold00003_278067_276892, scaffold00005_184272_183346, scaffold00003_278082_277432